Pathway: Terpenoid backbone biosynthesis - Limosilactobacillus reuteri I5007
KEGG pathway lrt00900
Organism: Limosilactobacillus reuteri I5007 (Prokaryotes > Bacteria > Bacilli > Limosilactobacillus)
Projected from a reference pathway through KEGG orthologs, so not all of it need apply to this organism.
Class: Metabolism > Metabolism of terpenoids and polyketides

## C10-C20 isoprenoid biosynthesis, bacteria (module M00364, complete in this genome)
1. Dimethylallyl diphosphate + Isopentenyl diphosphate => Geranyl diphosphate. Dimethylallyl diphosphate + Isopentenyl diphosphate <=> Diphosphate + Geranyl diphosphate (R01658, EC 2.5.1.1). Catalysed by geranylgeranyl diphosphate synthase, type II: LRI_0791.
2. Geranyl diphosphate + Isopentenyl diphosphate => trans,trans-Farnesyl diphosphate. Geranyl diphosphate + Isopentenyl diphosphate <=> Diphosphate + trans,trans-Farnesyl diphosphate (R02003, EC 2.5.1.10). Catalysed by geranylgeranyl diphosphate synthase, type II: LRI_0791.
3. trans,trans-Farnesyl diphosphate + Isopentenyl diphosphate => Geranylgeranyl diphosphate. trans,trans-Farnesyl diphosphate + Isopentenyl diphosphate <=> Diphosphate + Geranylgeranyl diphosphate (R02061, EC 2.5.1.29). Catalysed by geranylgeranyl diphosphate synthase, type II: LRI_0791.

## C5 isoprenoid biosynthesis, mevalonate pathway (module M00095, partly present)
1. Acetyl-CoA <=> Acetoacetyl-CoA. 2 Acetyl-CoA <=> CoA + Acetoacetyl-CoA (R00238, EC 2.3.1.9). Catalysed by acetyl-CoA C-acetyltransferase: LRI_0061.
2. Acetoacetyl-CoA + Acetyl-CoA => (S)-3-Hydroxy-3-methylglutaryl-CoA. (S)-3-Hydroxy-3-methylglutaryl-CoA + CoA <=> Acetyl-CoA + H2O + Acetoacetyl-CoA (R01978, EC 2.3.3.10). Catalysed by hydroxymethylglutaryl-CoA synthase: LRI_1231.
3. (S)-3-Hydroxy-3-methylglutaryl-CoA => (R)-Mevalonate. Reaction R02082. No gene is listed for this step.
4. (R)-Mevalonate => (R)-5-Phosphomevalonate. ATP + (R)-Mevalonate <=> ADP + (R)-5-Phosphomevalonate (R02245, EC 2.7.1.36). Catalysed by mevalonate kinase: LRI_1054.
5. (R)-5-Phosphomevalonate => (R)-5-Diphosphomevalonate. ATP + (R)-5-Phosphomevalonate <=> ADP + (R)-5-Diphosphomevalonate (R03245, EC 2.7.4.2). Catalysed by phosphomevalonate kinase: LRI_1056.
6. (R)-5-Diphosphomevalonate => Isopentenyl diphosphate. ATP + (R)-5-Diphosphomevalonate <=> ADP + Orthophosphate + Isopentenyl diphosphate + CO2 (R01121, EC 4.1.1.33). Catalysed by diphosphomevalonate decarboxylase: LRI_1055.
7. Isopentenyl diphosphate <=> Dimethylallyl diphosphate (R01123, EC 5.3.3.2). Catalysed by isopentenyl-diphosphate Delta-isomerase: LRI_1057.

## Further reactions
(S)-3-Hydroxy-3-methylglutaryl-CoA <=> (R)-Mevalonate. (R)-Mevalonate + CoA + 2 NAD+ <=> (S)-3-Hydroxy-3-methylglutaryl-CoA + 2 NADH + 2 H+ (R02081, EC 1.1.1.88). Catalysed by hydroxymethylglutaryl-CoA reductase: LRI_1750.
D-Glyceraldehyde 3-phosphate + Pyruvate <=> 1-Deoxy-D-xylulose 5-phosphate. Pyruvate + D-Glyceraldehyde 3-phosphate <=> 1-Deoxy-D-xylulose 5-phosphate + CO2 (R05636, EC 2.2.1.7). Catalysed by 1-deoxy-D-xylulose-5-phosphate synthase: LRI_1008.
4-(Cytidine 5'-diphospho)-2-C-methyl-D-erythritol => 2-Phospho-4-(cytidine 5'-diphospho)-2-C-methyl-D-erythritol. 4-(Cytidine 5'-diphospho)-2-C-methyl-D-erythritol + ATP <=> 2-Phospho-4-(cytidine 5'-diphospho)-2-C-methyl-D-erythritol + ADP (R05634, EC 2.7.1.148). Catalysed by 4-diphosphocytidyl-2-C-methyl-D-erythritol kinase: ipk (LRI_1740).
trans,trans-Farnesyl diphosphate => di-trans,poly-cis-Undecaprenyl diphosphate. trans,trans-Farnesyl diphosphate + 8 Isopentenyl diphosphate <=> di-trans,poly-cis-Undecaprenyl diphosphate + 8 Diphosphate (R06447, EC 2.5.1.31). Catalysed by undecaprenyl diphosphate synthase: LRI_1220.

## Modules complete in this genome
C10-C20 isoprenoid biosynthesis, bacteria (M00364)
